streptomycin biosynthesis in an organism that the file does not name
Subsystem of halo_metacyc_kegg (Halo-GEM), a genome-scale metabolic model of an organism that the file does not name. It holds 3 reactions and 4 genes.

1. myo-inositol 2-dehydrogenase (MYO-INOSITOL-2-DEHYDROGENASE-RXN), EC 1.1.1.18
   myo-inositol + NAD+ <=> scyllo-inosose + NADH + H+  (system)
   Genes: TD01GL003421
   Evidence: PMID 20133360

2. phosphoglucomutase;alpha-phosphoglucomutase (PHOSPHOGLUCMUT-RXN), EC 5.4.2.2
   alpha-D-glucopyranose 1-phosphate <=> D-glucose-6-phosphate  (system)
   Genes: TD01GL000504 or TD01GL002488

3. alpha-D-glucose-1-phosphate cytidylyltransferase (2.7.7.33-RXN), EC 2.7.7.33
   CTP + alpha-D-glucopyranose 1-phosphate + H+ <=> CDP-alpha-D-glucose + diphosphate  (system)
   Genes: TD01GL003263

Genes: TD01GL003421, TD01GL000504, TD01GL002488, TD01GL003263